ModelinRefCondition_utp_c (bgoli/cbmpy-dev): Membrane Lipid Metabolism
Organism: an organism or community that the file does not name
3 reactions.
The model file names no subsystems; reactions are grouped by the subsystem or pathway that their identifiers have in BiGG, VMH, KEGG or MetaCyc, so a group may be only a fragment of its pathway.

- H+ + Malonyl-[acyl-carrier protein] + Acetyl-ACP => CO2 + Acetoacetyl-ACP + acyl carrier protein in the cytosol. beta-ketoacyl-ACP synthase (EC 2.3.1.-, 2.3.1.179, 2.3.1.180), no gene assigned.
- acyl carrier protein + Malonyl-CoA <=> Malonyl-[acyl-carrier protein] + CoA in the cytosol. Malonyl-CoA-ACP transacylase (EC 2.3.1.-, 2.3.1.0, 2.3.1.39), no gene assigned.
- H+ + Malonyl-[acyl-carrier protein] + Acetyl-CoA => CO2 + Acetoacetyl-ACP + CoA in the cytosol. beta-ketoacyl-ACP synthase (2) (EC 2.3.1.180), no gene assigned.